workspaceWorkingMsiModel25Aug (franciscozorrilla/Chalmers-iGEM2018): prostaglandin biosynthesis
Organism: an organism or community that the file does not name
31 reactions.

- H2O + prostaglandin A2 ⇌ prostaglandin E2 in the system. HMR 1321 (EC 4.2.1.-), no gene assigned.
- H+ + NADPH + prostaglandin E2 → NADP+ + prostaglandin F2alpha in the system. HMR_1327 (EC 1.1.1.184, 1.1.1.189), no gene assigned.
- H2O + prostaglandin-PGE2-glyceryl ester ⇌ glycerol + prostaglandin E2 in the system. HMR_1341 (EC 3.1.-.-), no gene assigned.
- 2-arachidonoylglycerol + H2O ⇌ arachidonate + glycerol in the system. HMR_1347 (EC 3.5.1.99), no gene assigned.
- arachidonate + 2 O2 → prostaglandin G2 in the system. Prostaglandin-Endoperoxide Synthase (EC 1.14.99.1), no gene assigned.
- 2 H+ + prostaglandin G2 → H2O + prostaglandin H2 in the system. Prostaglandin-Endoperoxide Synthase (EC 1.14.99.1), no gene assigned.
- prostaglandin H2 → prostaglandin I2 in the system. HMR_1308 (EC 5.3.99.4), no gene assigned.
- prostaglandin H2 → prostaglandin E2 in the system. HMR_1312 (EC 5.3.99.3), no gene assigned.
- prostaglandin H2 → thromboxane A2 in the system. HMR_1313 (EC 5.3.99.5), no gene assigned.
- prostaglandin H2 + thioredoxin → oxidized thioredoxin + prostaglandin F2alpha in the system. HMR 1325 (EC 1.11.1.20), no gene assigned.
- prostaglandin H2 → prostaglandin D2 in the system. HMR_1330 (EC 5.3.99.2), no gene assigned.
- H+ + NADPH + prostaglandin D2 → NADP+ + prostaglandin F2alpha in the system. (5Z, 13E)- (15S)-9Alpha, 11Alpha, 15-Trihydroxyprosta-5, 13-Dienoate:NADP+ 11-Oxidoreductase (EC 1.1.1.188), no gene assigned.
- H2O + prostaglandin J2 ⇌ prostaglandin D2 in the system. HMR 1332, no gene assigned.
- NAD+ + prostaglandin D2 → 15-dehydro-prostaglandin D2 + H+ + NADH in the system. HMR_1336 (EC 1.1.1.184, 1.1.1.232), no gene assigned.
- 9-deoxy-delta12-PGD2 + H2O ⇌ 2 H+ + prostaglandin D2 in the system. HMR_1383, no gene assigned.
- 12(S)-HHT + malonic-dialdehyde ⇌ prostaglandin H2 in the system. HMR_1339 (EC 5.3.99.5), no gene assigned.
- NAD+ + prostaglandin-PGE2-glyceryl ester → 15-oxo-prostaglandin E2-glyceryl ester + H+ + NADH in the system. HMR_1344 (EC 1.1.1.141), no gene assigned.
- 2-arachidonoylglycerol + O2 → 12-hydroperoxyeicosatetraenoate-glyceryl-ester in the system. HMR_1350 (EC 1.14.99.1), no gene assigned.
- GSH + prostaglandin A2 → S-(PGA2)-glutathione in the system. HMR_1370 (EC 2.5.1.18), no gene assigned.
- delta-12-prostaglandin J2 ⇌ prostaglandin J2 in the system. HMR 1373, no gene assigned.
- GSH + prostaglandin J2 → S-(PGJ2)-glutathione in the system. HMR_1367 (EC 2.5.1.18), no gene assigned.
- delta-12-prostaglandin J2 + GSH → S-(9-deoxy-delta9,12-PGD2)-glutathione in the system. HMR_1379 (EC 2.5.1.18), no gene assigned.
- H+ + NADPH + S-(9-deoxy-delta9,12-PGD2)-glutathione → NADP+ + S-(11-OH-9-deoxy-delta9,12-PGD2)-glutathione in the system. HMR_1382 (EC 1.1.1.188), no gene assigned.
- 9-deoxy-delta12-PGD2 + GSH → S-(9-deoxy-delta12-PGD2)-glutathione in the system. HMR_1384 (EC 2.5.1.18), no gene assigned.
- H+ + NADPH + S-(9-deoxy-delta12-PGD2)-glutathione → NADP+ + S-(11-hydroxy-9-deoxy-delta12-PGD2)-glutathione in the system. HMR_1387 (EC 1.1.1.188), no gene assigned.
- dihomo-gamma-linolenate + 2 O2 → 15-HpETrE in the system. Arachidonate 15-Lipoxygenase (EC 1.13.11.33), no gene assigned.
- dihomo-gamma-linolenate + 2 O2 → prostaglandin G1 in the system. Prostaglandin-Endoperoxide Synthase (EC 1.14.99.1), no gene assigned.
- 2 H+ + prostaglandin G1 ⇌ H2O + prostaglandin H1 in the system. HMR_1393 (EC 1.14.99.1), no gene assigned.
- prostaglandin E1 ⇌ prostaglandin H1 in the system. HMR_1394 (EC 5.3.99.3), no gene assigned.
- H2O + prostaglandin A1 ⇌ prostaglandin E1 in the system. HMR_1395 (EC 4.2.1.-), no gene assigned.
- GSH + prostaglandin A1 → S-(PGA1)-glutathione in the system. HMR_1398 (EC 2.5.1.18), no gene assigned.